Porphyrin and chlorophyll metabolism in Chlamydomonas reinhardtii
Subsystem of model_alt (HerbertYao/algal-pcFBA), a genome-scale metabolic model of Chlamydomonas reinhardtii. It holds 4 reactions and 5 genes.

1. heme c ligase (mitochondria), EC 4.4.1.17
   Apocytochrome c [mitochondria] + Protoheme [mitochondria] + 4.2735 enzyme_HEMELm [cytosol] <=> Cytochrome c [mitochondria] + 4.2735 enzyme_HEMELm_rev [cytosol]
   Genes: Cre12.g525700.t1.2 [Cre12.g525700] or Cre16.g690050.t1.2 [Cre16.g690050]

2. heme o synthase (mitochondria), EC 2.5.1.-
   trans,trans-Farnesyl diphosphate [mitochondria] + H2O [mitochondria] + Protoheme [mitochondria] + 4.2735 enzyme_HEMEOSm [cytosol] => H+ [mitochondria] + Heme O [mitochondria] + Diphosphate [mitochondria] + 4.2735 enzyme_HEMEOSm_rev [cytosol]
   Genes: Cre12.g516350.t1.2 [Cre12.g516350]

3. heme a synthase (mitochondria), EC 1.3
   H2O [mitochondria] + Heme O [mitochondria] + 4.2735 enzyme_HEMEASm [cytosol] => 5 H+ [mitochondria] + Heme A [mitochondria] + 4.2735 enzyme_HEMEASm_rev [cytosol]
   Genes: Cre02.g082700.t1.2 [Cre02.g082700]

4. heme oxygenase, EC 1.14.99.3
   3 H+ + 3 NADPH + 3 O2 + Protoheme + 4.2735 enzyme_HOXG => Biliverdin + Carbon monoxide + Fe2+ + 3 H2O + 3 NADP+ + 4.2735 enzyme_HOXG_rev  (cytosol)
   Genes: Cre11.g467753.t1.1 [Cre11.g467753]